Oscillatoria-nigro-viridis (paromita98/RECONSTRUCTION-OF-GENOME-SCALE-METABOLIC-MODEL): docosahexaenoate metabolites biosynthesis
Organism: an organism or community that the file does not name
6 reactions and 2 genes.

- O2 + Arachidonate -> 15(S)-HPETE in the cytosol. Arachidonate:oxygen 15-oxidoreductase (EC 1.13.11.33), encoded by NC_019729_1_5997740_5999464.
- O2 + Arachidonate -> 5(S)-HPETE in the cytosol. Arachidonate:oxygen 5-oxidoreductase (EC 1.13.11.34), encoded by NC_019729_1_5997995_5999464.
- 5(S)-HPETE -> H2O + LTA4 in the cytosol. arachidonate:oxygen 5-oxidoreductase (EC 1.13.11.34), encoded by NC_019729_1_5997995_5999464.
- O2 + Arachidonate -> 12(S)-HPETE in the cytosol. arachidonate:oxygen 12-oxidoreductase (EC 1.13.11.31), no gene assigned.
- O2 + Linoleate -> 13(S)-HPODE in the cytosol. Linoleate:oxygen 13-oxidoreductase (EC 1.13.11.12), encoded by NC_019729_1_5997740_5999464.
- O2 + Arachidonate -> H2O + LTA4 in the cytosol. Arachidonate 5-lipoxygenase (EC 1.13.11.34), encoded by NC_019729_1_5997995_5999464.

Genes: NC_019729_1_5997740_5999464, NC_019729_1_5997995_5999464